Pathway: Cyanoamino acid metabolism - Escherichia coli W
KEGG pathway ell00460
Organism: Escherichia coli W (Prokaryotes > Bacteria > Enterobacteria > Escherichia)
The steps and any description are KEGG's general ones. This genome's genes are matched to them by orthology.
Class: Metabolism > Metabolism of other amino acids

## Reactions
L-Aspartate => L-Asparagine. ATP + L-Aspartate + Ammonia <=> AMP + Diphosphate + L-Asparagine (R00483, EC 6.3.1.1). Catalysed by aspartate--ammonia ligase: asnA (WFL_19785).
L-Asparagine => L-Aspartate. L-Asparagine + H2O <=> L-Aspartate + Ammonia (R00485, EC 3.5.1.1). Catalysed by L-asparaginase: ansA (WFL_09500), ansB (WFL_15705); L-asparaginase / beta-aspartyl-peptidase: iaaA (WFL_04310).
3-Cyano-L-alanine => gamma-Glutamyl-beta-cyanoalanine. 3-Cyano-L-alanine + L-Glutamate <=> gamma-Glutamyl-beta-cyanoalanine + H2O (R03970, EC 2.3.2.2). Catalysed by gamma-glutamyltranspeptidase / glutathione hydrolase: ggt (WFL_18100).
3-Aminopropiononitrile => gamma-Glutamyl-beta-aminopropiononitrile. 3-Aminopropiononitrile + L-Glutamate <=> gamma-Glutamyl-beta-aminopropiononitrile + H2O (R03971, EC 2.3.2.2). Catalysed by gamma-glutamyltranspeptidase / glutathione hydrolase: ggt.
Dhurrin => (S)-4-Hydroxymandelonitrile. Dhurrin + H2O <=> (S)-4-Hydroxymandelonitrile + beta-D-Glucose (R10035, EC 3.2.1.21). Catalysed by beta-glucosidase: bglX (WFL_11415).
Glycine <=> L-Serine. 5,10-Methylenetetrahydrofolate + Glycine + H2O <=> Tetrahydrofolate + L-Serine (R00945, EC 2.1.2.1). Catalysed by glycine hydroxymethyltransferase: glyA (WFL_13600).
Prunasin => Mandelonitrile. Prunasin + H2O <=> Mandelonitrile + D-Glucose (R02558, EC 3.2.1.21). Catalysed by beta-glucosidase: bglX.
Amygdalin => Prunasin. Prunasin + D-Glucose <=> Amygdalin + H2O (R02985, EC 3.2.1.21). Catalysed by beta-glucosidase: bglX.
Lotaustralin => (2R)-2-Hydroxy-2-methylbutanenitrile. Lotaustralin + H2O <=> (2R)-2-Hydroxy-2-methylbutanenitrile + beta-D-Glucose (R10039, EC 3.2.1.21). Catalysed by beta-glucosidase: bglX.
Linamarin => Acetone cyanohydrin. Linamarin + H2O <=> Acetone cyanohydrin + beta-D-Glucose (R10040, EC 3.2.1.21). Catalysed by beta-glucosidase: bglX.

## Compounds on the reference map, across all species
Ammonia; Glycine; L-Aspartate; L-Serine; L-Phenylalanine; L-Tyrosine; L-Cysteine; L-Asparagine; L-Valine; Glutamate; L-Isoleucine; Formamide; Mandelonitrile; Prunasin; Hydrogen cyanide; Alanine; Linamarin; 3-Cyano-L-alanine; Acetone cyanohydrin; N-Hydroxy-L-tyrosine; (E)-2-Methylpropanal oxime; (S)-4-Hydroxymandelonitrile; (E)-4-Hydroxyphenylacetaldoxime; Dhurrin; 3-Aminopropiononitrile; gamma-Glutamyl-beta-cyanoalanine; alpha-Aminopropiononitrile; gamma-Amino-gamma-cyanobutanoate; gamma-Glutamyl-beta-aminopropiononitrile; Amygdalin; Lotaustralin; N,N-Dihydroxy-L-tyrosine; Phenylacetonitrile; (Z)-Phenylacetaldehyde oxime; (2R)-2-Hydroxy-2-methylbutanenitrile; (E)-2-Methylbutanal oxime; N-Hydroxy-L-phenylalanine; (E)-Phenylacetaldoxime; N,N-Dihydroxy-L-phenylalanine; N-Hydroxy-L-isoleucine; N,N-Dihydroxy-L-isoleucine; (Z)-2-Methylbutanal oxime; N-Hydroxy-L-valine; N,N-Dihydroxy-L-valine; (Z)-2-Methylpropanal oxime

## Related pathways
Alanine, aspartate and glutamate metabolism; Glycine, serine and threonine metabolism; Cysteine and methionine metabolism; Valine, leucine and isoleucine biosynthesis; Tyrosine metabolism; Phenylalanine metabolism; beta-Alanine metabolism; Selenocompound metabolism; D-Amino acid metabolism; Glutathione metabolism; Nitrogen metabolism
